UDP-N-acetyl-D-galactosamine biosynthesis II in Lactobacillus ultunensis DSM 16047
Subsystem of Generated by homology with MetaCyc database (JunGeng/Microbiota-D3), a genome-scale metabolic model of Lactobacillus ultunensis DSM 16047. It holds 4 reactions and 5 genes.

reaction | equation | compartment | EC | gene rule | PMID
GLUCOSAMINE-6-P-DEAMIN-RXN: glucosamine 6-phosphate isomerase;glucosamine-6-phosphate deaminase | alpha-D-glucosamine 6-phosphate + H2O ⇌ ammonium + beta-D-fructofuranose 6-phosphate | system | 3.5.99.6 | WP_007125887.1 | -
PGLUCISOM-RXN: phosphohexose isomerase;phosphoglucose isomerase;glucose-6-phosphate isomerase;Glucose-6-phosphate isomerase;glucose 6-phosphate isomerase | D-glucose-6-phosphate ⇌ beta-D-fructofuranose 6-phosphate | system | 5.3.1.9 | WP_007125324.1 | -
GLUCOKIN-RXN: glucokinase;alpha-D-glucopyranose 6-kinase;ATP:D-glucose 6-phosphotransferase;hexokinase | ATP + D-Glucose → ADP + D-glucose-6-phosphate + H+ | system | 2.7.1.1, 2.7.1.2 | WP_007125464.1 or WP_007126727.1 | -
NAG1P-URIDYLTRANS-RXN: UDP-N-acetylglucosamine pyrophosphorylase;N-acetylglucosamine-1-phosphate uridylyltransferase;N-acetylglucosamine-1-phosphate uridyltransferase;UDP-N-acetylglucosamine diphosphorylase | N-acetyl-alpha-D-glucosamine 1-phosphate + H+ + UTP → diphosphate + UDP-N-acetyl-alpha-D-glucosamine | system | 2.7.7.23 | WP_007126716.1 | -

Genes: WP_007125887.1, WP_007125464.1, WP_007126727.1, WP_007125324.1, WP_007126716.1